# Cardiolipin Biosynthesis CL(18:1(8Z)/16:0/18:1(8Z)/18:1(8Z)) (SMP0291234)

Organism: Mus musculus
Category: Metabolite Pathway / Metabolic

## Description
Cardiolipin (CL) is an important component of the inner mitochondrial membrane where it constitutes about 20% of the total lipid composition. It is essential for the optimal function of numerous enzymes that are involved in mitochondrial energy metabolism (Wikipedia). Cardiolipin biosynthesis occurs mainly in the mitochondria, but there also exists an alternative synthesis route for CDP-diacylglycerol that takes place in the endoplasmic reticulum. This second route may supplement this pathway. All membrane-localized enzymes are coloured dark green in the image. First, dihydroxyacetone phosphate (or glycerone phosphate) from glycolysis is used by the cytosolic enzyme glycerol-3-phosphate dehydrogenase [NAD(+)] to synthesize sn-glycerol 3-phosphate. Second, the mitochondrial outer membrane enzyme glycerol-3-phosphate acyltransferase esterifies an acyl-group to the sn-1 position of sn-glycerol 3-phosphate to form 1-acyl-sn-glycerol 3-phosphate (lysophosphatidic acid or LPA). Third, the enzyme 1-acyl-sn-glycerol-3-phosphate acyltransferase converts LPA into phosphatidic acid (PA or 1,2-diacyl-sn-glycerol 3-phosphate) by esterifying an acyl-group to the sn-2 position of the glycerol backbone. PA is then transferred to the inner mitochondrial membrane to continue cardiolipin synthesis. Fourth, magnesium-dependent phosphatidate cytidylyltransferase catalyzes the conversion of PA into CDP-diacylglycerol. Fifth, CDP-diacylglycerol--glycerol-3-phosphate 3-phosphatidyltransferase synthesizes phosphatidylglycerophosphate (PGP). Sixth, phosphatidylglycerophosphatase and protein-tyrosine phosphatase dephosphorylates PGP to form phosphatidylglycerol (PG). Last, cardiolipin synthase catalyzes the synthesis of cardiolipin by transferring a phosphatidyl group from a second CDP-diacylglycerol to PG. It requires a divalent metal cation cofactor.

## Reactions among these elements
1. Dihydroxyacetone phosphate + NADH => Glycerol 3-phosphate + NAD; catalysed by Glycerol-3-phosphate dehydrogenase [NAD(+)], cytoplasmic (Gpd1)

## Proteins
Glycerol-3-phosphate dehydrogenase [NAD(+)], cytoplasmic (Gpd1, P13707); Glycerol-3-phosphate dehydrogenase [NAD(+)], cytoplasmic (Gpd1, Q5DTS5); 1-Acyl-sn-glycerol-3-phosphate acyltransferase epsilon (Agpat5, Q9D1E8); 1-acyl-sn-glycerol-3-phosphate acyltransferase epsilon (Agpat5, Q8CGN6); Phosphatidate cytidylyltransferase 2 (Cds2, Q99L43); Phosphatidate cytidylyltransferase 2 (Cds2, Q6NSU1); CDP-diacylglycerol--glycerol-3-phosphate 3-phosphatidyltransferase, mitochondrial (Pgs1, Q8BHF7); CDP-diacylglycerol--glycerol-3-phosphate 3-phosphatidyltransferase, mitochondrial (Pgs1, Q8R4R7); Phosphatidylglycerophosphatase and protein-tyrosine phosphatase 1 (Ptpmt1, Q66GT5); Phosphatidylglycerophosphatase and protein-tyrosine phosphatase 1 (Ptpmt1, Q9D622); Glycerol-3-phosphate acyltransferase

## Genes in the diagram
Gpam

## Metabolites
Coenzyme A; Cytidine monophosphate; Cytidine triphosphate; Dihydroxyacetone phosphate; Glycerol 3-phosphate; Hydrogen Ion; NAD; NADH; PG(16:0/16:0); Phosphate; Pyrophosphate; Water

## References
PMID 3027100, PMID 3755721, PMID 3015943, PMID 1721057, PMID 16682971, PMID 16141072